Cardiolipin Biosynthesis CL(14:0/16:1(9Z)/18:1(9Z)/18:2(9Z,12Z)) (SMP0096639, PW097662)

Organism: Drosophila melanogaster
Category: Metabolite Pathway / Metabolic

Description:
Cardiolipin (CL) is an important component of the inner mitochondrial membrane where it constitutes about 20% of the total lipid composition. It is essential for the optimal function of numerous enzymes that are involved in mitochondrial energy metabolism (Wikipedia). Cardiolipin biosynthesis occurs mainly in the mitochondria, but there also exists an alternative synthesis route for CDP-diacylglycerol that takes place in the endoplasmic reticulum. This second route may supplement this pathway. All membrane-localized enzymes are coloured dark green in the image. First, dihydroxyacetone phosphate (or glycerone phosphate) from glycolysis is used by the cytosolic enzyme glycerol-3-phosphate dehydrogenase [NAD(+)] to synthesize sn-glycerol 3-phosphate. Second, the mitochondrial outer membrane enzyme glycerol-3-phosphate acyltransferase esterifies an acyl-group to the sn-1 position of sn-glycerol 3-phosphate to form 1-acyl-sn-glycerol 3-phosphate (lysophosphatidic acid or LPA). Third, the enzyme 1-acyl-sn-glycerol-3-phosphate acyltransferase converts LPA into phosphatidic acid (PA or 1,2-diacyl-sn-glycerol 3-phosphate) by esterifying an acyl-group to the sn-2 position of the glycerol backbone. PA is then transferred to the inner mitochondrial membrane to continue cardiolipin synthesis. Fourth, magnesium-dependent phosphatidate cytidylyltransferase catalyzes the conversion of PA into CDP-diacylglycerol. Fifth, CDP-diacylglycerol--glycerol-3-phosphate 3-phosphatidyltransferase synthesizes phosphatidylglycerophosphate (PGP). Sixth, phosphatidylglycerophosphatase and protein-tyrosine phosphatase dephosphorylates PGP to form phosphatidylglycerol (PG). Last, cardiolipin synthase catalyzes the synthesis of cardiolipin by transferring a phosphatidyl group from a second CDP-diacylglycerol to PG. It requires a divalent metal cation cofactor.

Reactions:
1. NADH + Dihydroxyacetone phosphate + Hydrogen Ion => NAD + Glycerol 3-phosphate; enzyme: Glycerol-3-phosphate dehydrogenase [NAD(+)], cytoplasmic (Gpdh)
2. Tetradecanoyl-CoA + Glycerol 3-phosphate => Coenzyme A + LPA(14:0/0:0); enzyme: BcDNA.GH07066 (mino)
3. LPA(14:0/0:0) + Palmitoleyl-CoA => Coenzyme A + PA(14:0/16:1(9Z)); enzyme: 1-acyl-sn-glycerol-3-phosphate acyltransferase (Agpat1)
4. Transport: PA(14:0/16:1(9Z)) [Mitochondrial Outer Membrane] => PA(14:0/16:1(9Z)) [Mitochondrial Inner Membrane]
5. Cytidine triphosphate + PA(14:0/16:1(9Z)) => CDP-DG(14:0/16:1(9Z)) + Pyrophosphate; enzyme: Phosphatidate cytidylyltransferase (CdsA-RA); EC 2.7.7.41
6. CDP-DG(14:0/16:1(9Z)) + Glycerol 3-phosphate => Cytidine monophosphate + PGP(14:0/16:1(9Z)); enzyme: CDP-diacylglycerol--glycerol-3-phosphate 3-phosphatidyltransferase (PL D); EC 2.7.8.5
7. Water + PGP(14:0/16:1(9Z)) => PG(14:0/16:1(9Z)) + Phosphate; enzyme: Phosphatidylglycerophosphatase and protein-tyrosine phosphatase 1 (PTPMT1)
8. CDP-DG(18:1(9Z)/18:2(9Z,12Z)) + PG(14:0/16:1(9Z)) => Cytidine monophosphate + CL(14:0/16:1(9Z)/18:1(9Z)/18:2(9Z,12Z)); enzyme: Probable cardiolipin synthase (CMP-forming) (CLS)

Linked pathways:
Glycolysis via Dihydroxyacetone phosphate

Proteins:
Phosphatidate cytidylyltransferase (CdsA-RA, B6IDT4); BcDNA.GH07066 (mino, Q9Y137); 1-acyl-sn-glycerol-3-phosphate acyltransferase (Agpat1, Q9VYJ4); Glycerol-3-phosphate dehydrogenase [NAD(+)], cytoplasmic (Gpdh, Q9VML0); CDP-diacylglycerol--glycerol-3-phosphate 3-phosphatidyltransferase (PL D, Q9VE36); Phosphatidylglycerophosphatase and protein-tyrosine phosphatase 1 (PTPMT1, Q9VCI6); Probable cardiolipin synthase (CMP-forming) (CLS, Q9VBN4)

Metabolites:
CDP-DG(14:0/16:1(9Z)); CDP-DG(18:1(9Z)/18:2(9Z,12Z)); CL(14:0/16:1(9Z)/18:1(9Z)/18:2(9Z,12Z)); Coenzyme A; Cytidine monophosphate; Cytidine triphosphate; Dihydroxyacetone phosphate; Glycerol 3-phosphate; Hydrogen Ion; LPA(14:0/0:0); NAD; NADH; PA(14:0/16:1(9Z)); PG(14:0/16:1(9Z)); PGP(14:0/16:1(9Z)); Palmitoleyl-CoA; Phosphate; Pyrophosphate; Tetradecanoyl-CoA; Water

References:
PMID 21676256, PMID 22409430, PMID 21985965, PMID 10731132, PMID 12537568, PMID 12537572